Phenylalanine metabolism in Escherichia coli 93 001
Subsystem of AGORA2 Escherichia coli 93 001, a genome-scale metabolic model of Escherichia coli 93 001, version 2.01. It holds 33 reactions and 36 genes.

1. 3-hydroxycinnamate hydroxylase (3HCINNMH), EC 1.14.13.-
   3-hydroxycinnamic acid + H+ + NADH + O2 => 2,3-dihydroxicinnamic acid + H2O + NAD+  (cytosol)
   Genes: EC93001_RS03360

2. 2,3-dihydroxycinnamate 1,2-dioxygenase (DHCINDO), EC 1.13.11.16
   2,3-dihydroxicinnamic acid + O2 => H+ + 2-hydroxy-6-ketononatrienedioate  (cytosol)
   Genes: EC93001_RS03365

3. 2-hydroxy-6-ketononotrienedioate hydrolase (HKNTDH), EC 3.7.1.14
   H2O + 2-hydroxy-6-ketononatrienedioate => Fumarate + H+ + 2-Oxopent-4-enoate  (cytosol)
   Genes: EC93001_RS03370

4. 2-oxopent-4-enoate hydratase (OP4ENH), EC 4.2.1.80
   H2O + 2-Oxopent-4-enoate => 4-Hydroxy-2-oxopentanoate  (cytosol)
   Genes: EC93001_RS03375 or WP_000160723.1

5. 4-hydroxy-2-oxopentanoate aldolase (HOPNTAL), EC 4.1.3.39
   4-Hydroxy-2-oxopentanoate => Acetaldehyde + Pyruvate  (cytosol)
   Genes: (EC93001_RS03385 or WP_001013510.1) or (WP_001013510.1 or EC93001_RS03385)

6. 3-(3-hydroxy-phenyl)propionate hydroxylase (3HPPPNH), EC 1.14.13.-
   3-(3-hydroxy-phenyl)propionate + H+ + NADH + O2 => 3-(2,3-Dihydroxyphenyl)propanoate + H2O + NAD+  (cytosol)
   Genes: EC93001_RS03360

7. 2,3-dihydroxypheylpropionate 1,2-dioxygenase (HPPPNDO), EC 1.13.11.16
   3-(2,3-Dihydroxyphenyl)propanoate + O2 => H+ + 2-Hydroxy-6-oxonona-2,4-diene-1,9-dioate  (cytosol)
   Genes: EC93001_RS03365

8. 2-hydroxy-6-ketonona-2,4-dienedioic acid hydrolase (HKNDDH), EC 3.7.1.-
   H2O + 2-Hydroxy-6-oxonona-2,4-diene-1,9-dioate => H+ + 2-Oxopent-4-enoate + Succinate  (cytosol)
   Genes: EC93001_RS03370

9. 3-deoxy-D-arabino-heptulosonate 7-phosphate synthetase (DDPA), EC 4.1.2.15
   D-Erythrose 4-phosphate + H2O + Phosphoenolpyruvate => 2-Dehydro-3-deoxy-D-arabino-heptonate 7-phosphate + phosphate  (cytosol)
   Genes: (EC93001_RS13535 or EC93001_RS05410 or EC93001_RS19020) and unknown genes

10. 3-dehydroquinate synthase (DHQS), EC 4.2.3.4
   2-Dehydro-3-deoxy-D-arabino-heptonate 7-phosphate => 3-Dehydroquinate + phosphate  (cytosol)
   Genes: EC93001_RS22995 or WP_000439863.1

11. 3-dehydroquinate dehydratase, irreversible (DHQTi), EC 4.2.1.10
   3-Dehydroquinate => 3-Dehydroshikimate + H2O  (cytosol)
   Genes: EC93001_RS13470

12. shikimate dehydrogenase (SHK3Dr), EC 1.1.1.25
   3-Dehydroshikimate + H+ + NADPH <=> NADP+ + Shikimate  (cytosol)
   Genes: EC93001_RS22540 or EC93001_RS13465 or WP_000451254.1 or WP_000383479.1

13. shikimate:NAD+ 3-oxidoreductase (SHK3OR)
   NAD+ + Shikimate <=> 3-Dehydroshikimate + H+ + NADH  (cytosol)
   Genes: WP_000383479.1

14. shikimate kinase (SHKK), EC 2.7.1.71
   ATP + Shikimate => ADP + H+ + Shikimate 5-phosphate  (cytosol)
   Genes: 1005481.3.4266_1.peg

15. 3-phosphoshikimate 1-carboxyvinyltransferase (PSCVT), EC 2.5.1.19
   Phosphoenolpyruvate + Shikimate 5-phosphate <=> 5-O-(1-Carboxyvinyl)-3-phosphoshikimate + phosphate  (cytosol)
   Genes: 1005481.3.1238_6.peg

16. chorismate synthase (CHORS), EC 4.2.3.5
   5-O-(1-Carboxyvinyl)-3-phosphoshikimate => chorismate + phosphate  (cytosol)
   Genes: 1005481.3.3193.peg

17. chorismate mutase (CHORM), EC 5.4.99.5
   chorismate => Prephenate  (cytosol)
   Genes: 1005481.3.3480_10_13.peg or 1005481.3.3481_10_23.peg

18. L-arogenate aminotransferase (LAGAT)
   L-Arogenate + 2-Oxoglutarate <=> L-glutamate + Prephenate  (cytosol)
   Genes: WP_001303670.1 or EC93001_RS21520

19. Phenylalanine Transaminase (PHETA1), EC 2.6.1.1, 2.6.1.42, 2.6.1.5, 2.6.1.57, 2.6.1.58, 2.6.1.9
   2-Oxoglutarate + L-phenylalanine <=> L-glutamate + keto-phenylpyruvate  (cytosol)
   Genes: 1005481.3.1258_16_21.peg or 1005481.3.1258_16_21.peg or 1005481.3.2858_20.peg or 1005481.3.5036_16.peg

20. L-arogenate:2-oxoglutarate aminotransferase (LARGNAT), EC 2.6.1.57
   L-Arogenate + Oxaloacetate <=> L-aspartate + Prephenate  (cytosol)
   Genes: 1005481.3.1258_16_21.peg or 1005481.3.1258_16_21.peg or 1005481.3.2858_20.peg or 1005481.3.5036_16.peg

21. prephenate dehydratase (PPNDH), EC 4.2.1.51
   H+ + Prephenate => CO2 + H2O + keto-phenylpyruvate  (cytosol)
   Genes: 1005481.3.3480_10_13.peg

22. L-quinate:NADP+ 3-oxidoreductase (QUI3OR)
   NADP+ + Quinate <=> 3-Dehydroquinate + H+ + NADPH  (cytosol)
   Genes: WP_000383479.1

23. Quinate:NAD+ 5-oxidoreductase (QUI5OR)
   NAD+ + Quinate <=> 3-Dehydroquinate + H+ + NADH  (cytosol)
   Genes: WP_000383479.1

24. Melilotate 3-monooxygenase (MELTOX), EC 1.14.13.4
   H+ + Melilotate + NADH + O2 => 3-(2,3-Dihydroxyphenyl)propanoate + H2O + NAD+  (cytosol)
   Genes: EC93001_RS03360

25. Phenylacetate Coenzyme A Ligase (PACCOAL), EC 6.2.1.30
   ATP + CoA + phenylacetate => AMP + phenylacetyl-CoA(4-) + Diphosphate  (cytosol)

26. predicted multicomponent oxygenase/reductase subunit for phenylacetic acid degradation (PHACOAO), EC 1.14.13.149
   H2O + O2 + phenylacetyl-CoA(4-) => cis-dihydrodiol derivative of phenylacetyl-CoA  (cytosol)

27. Beta-ketoadipyl-CoA thiolase (KACOAT2), EC 2.3.1.16
   CoA + cis-dihydrodiol derivative of phenylacetyl-CoA + H2O => Acetyl-CoA + 3-hydroxyadipyl-CoA  (cytosol)

28. L-Phenylalanine Carboxy-Lyase (PHYCBOXL), EC 4.1.1.28, 4.1.1.53
   H+ + L-phenylalanine => CO2 + 2-phenylethanamine  (cytosol)
   Genes: WP_001005582.1 or EC93001_RS26500

29. Phenylpropanoate Dioxygenase (PPPNDO), EC 1.14.12.19
   H+ + NADH + O2 + Phenylpropanoate => cis-3-(3-carboxyethyl)-3,5-cyclohexadiene-1,2-diol + NAD+  (cytosol)
   Genes: EC93001_RS18705 or EC93001_RS18710 or (EC93001_RS18715 and EC93001_RS18725)

30. 2,3-dihydroxyphenylpropionate dehydrogenase (DHPPD), EC 1.3.1.87
   cis-3-(3-carboxyethyl)-3,5-cyclohexadiene-1,2-diol + NAD+ => 3-(2,3-Dihydroxyphenyl)propanoate + H+ + NADH  (cytosol)
   Genes: EC93001_RS18720

31. L-Phenylalanine ammonia-lyase (PhAL)
   L-phenylalanine <=> trans-Cinnamate + Ammonium  (cytosol)
   Genes: EC93001_RS29130 or WP_001301840.1

32. Cinnamate dioxygenase (CINNDO), EC 1.14.12.19, 1.14.12.-
   trans-Cinnamate + H+ + NADH + O2 => cis-3-(3-carboxyethenyl)-3,5-cyclohexadiene-1,2-diol + NAD+  (cytosol)
   Genes: EC93001_RS18705 or EC93001_RS18710

33. 2,3-dihydroxycinnamate dehydrogenase (DHCIND), EC 1.3.1.87
   cis-3-(3-carboxyethenyl)-3,5-cyclohexadiene-1,2-diol + NAD+ => 2,3-dihydroxicinnamic acid + H+ + NADH  (cytosol)
   Genes: EC93001_RS18720